1163741.3 (emmamglass/PATHGENN): Phenylalanine, tyrosine and tryptophan biosynthesis
Organism: Helicobacter pylori Shi169
19 reactions and 22 genes.
The model file names no subsystems; reactions are grouped by the subsystem or pathway that their identifiers have in BiGG, VMH, KEGG or MetaCyc, so a group may be only a fragment of its pathway.
The model names genes by KEGG entries, such as lri:NCTC12151_00836. These are probably homologs, not this organism's own genes.

- Pretyrosine + H+ → H2O + CO2 + L-Phenylalanine in the cytosol. L-Arogenate hydro-lyase (decarboxylating) (EC 4.2.1.51, 4.2.1.91), encoded by lri:NCTC12151_00836 or ipo:Ilyop_1568.
- H2O + Phosphoenolpyruvate + D-Erythrose4-phosphate → DAHP + Phosphate in the cytosol. Dahpsyn-Rxn.N (EC 2.5.1.54, 4.1.2.15), encoded by hhq:HPSH169_00645.
- DAHP → 5-Dehydroquinate + Phosphate in the cytosol. 3-Dehydroquinate-Synthase-Rxn.D (EC 4.2.3.4), encoded by hhq:HPSH169_01600.
- 5-Dehydroquinate ⇌ 3-Dehydroshikimate + H2O in the cytosol. 3-DEHYDROQUINATE-DEHYDRATASE-RXN (EC 4.2.1.10), encoded by hps:HPSH_02125.
- Shikimate + NADP ⇌ NADPH + H+ + 3-Dehydroshikimate in the cytosol. Shikimate 5-Dehydrogenase (EC 1.1.1.25, 1.1.1.282), encoded by hhq:HPSH169_06215.
- Oxaloacetate + Pretyrosine ⇌ L-Aspartate + Prephenate in the cytosol. L-arogenate:2-oxoglutarate aminotransferase (EC 2.6.1.57, 2.6.1.78), encoded by mdv:C5Q96_00430.
- Prephenate + H+ → Phenylpyruvate + H2O + CO2 in the cytosol. Prephenate Dehydratase (EC 4.2.1.51, 4.2.1.91), encoded by lri:NCTC12151_00836 or ipo:Ilyop_1568.
- NAD + Prephenate → p-hydroxyphenylpyruvate + NADH + CO2 in the cytosol. Prephenate Dehydrogenase (EC 1.3.1.12), encoded by hhq:HPSH169_06870.
- ATP + Shikimate ⇌ ADP + H+ + 3-phosphoshikimate in the cytosol. ATP:shikimate 3-phosphotransferase (EC 2.7.1.71), encoded by hhp:HPSH112_00770.
- 3-phosphoshikimate + Phosphoenolpyruvate → 5-O--1-Carboxyvinyl-3-phosphoshikimate + Phosphate in the cytosol. 3-Phosphoshikimate 1-Carboxyvinyltransferase (EC 2.5.1.19), encoded by hhq:HPSH169_05190 or rar:RIA_1481.
- 5-O--1-Carboxyvinyl-3-phosphoshikimate → Phosphate + Chorismate in the cytosol. Chorismate Synthase (EC 4.2.3.5), encoded by hhq:HPSH169_03400.
- L-Glutamine + Chorismate → L-Glutamate + Anthranilate + Pyruvate + H+ in the cytosol. ANS (EC 4.1.3.27), encoded by hpyg:HPOKI673_06450 or hps:HPSH_06640 or hhq:HPSH169_06370.
- Anthranilate + PRPP → N-5-phosphoribosyl-anthranilate + PPi + H+ in the cytosol. ANPRT (EC 2.4.2.18), encoded by hhp:HPSH112_06420 or daa:AKL17_1428.
- N-5-phosphoribosyl-anthranilate ⇌ 1-(2-carboxyphenylamino)-1-deoxyribulose 5-phosphate in the cytosol. Pra Isomerase (EC 5.3.1.24), encoded by hhq:HPSH169_06360.
- 1-(2-carboxyphenylamino)-1-deoxyribulose 5-phosphate + H+ → H2O + CO2 + Indoleglycerol phosphate in the cytosol. 1-(2-Carboxyphenylamino)-1-deoxy-D-ribulose-5-phosphate (EC 4.1.1.48), encoded by hhq:HPSH169_01565 or hhq:HPSH169_06360.
- Indoleglycerol phosphate ⇌ indol + Glyceraldehyde3-phosphate in the cytosol. (1S,2R)-1-C-(Indol-3-Yl)Glycerol 3-Phosphate D-Glyceraldehyde-3-Phosphate-Lyase (EC 4.1.2.8, 4.2.1.20), encoded by hhq:HPSH169_06355 or hhq:HPSH169_06350.
- L-Serine + indol → L-Tryptophan + H2O in the cytosol. L-Serine hydro-lyase (adding indoleglycerol-phosphate) (EC 4.2.1.122, 4.2.1.20), encoded by hhq:HPSH169_06355 or hhq:HPSH169_06350.
- NH3 + Chorismate → H2O + Pyruvate + H+ + Anthranilate in the cytosol. Chorismate Pyruvate-Lyase (Amino-Accepting; Anthranilate-Forming) (EC 4.1.3.27), encoded by hpyg:HPOKI673_06450 or hps:HPSH_06640 or hhq:HPSH169_06370.
- Chorismate → Prephenate in the cytosol. Chorismate Mutase (EC 5.4.99.5), encoded by hhq:HPSH169_01640.